A KEGG organism pathway
Organism: Enhydra lutris kenyoni (northern sea otter) (Eukaryotes > Animals > Mammals > Carnivora)
The steps and any description are KEGG's general ones. This genome's genes are matched to them by orthology.

Reaction sequence 1 (genes listed for only part of it):
Step 1: UDP-N-acetyl-alpha-D-glucosamine => N-Acetyl-D-mannosamine. UDP-N-acetyl-alpha-D-glucosamine + H2O <=> N-Acetyl-D-mannosamine + UDP (R00414, EC 3.2.1.183). Catalysed by bifunctional UDP-N-acetylglucosamine 2-epimerase / N-acetylmannosamine kinase: 111145613.
Step 2: N-Acetyl-D-mannosamine => N-Acetyl-D-mannosamine 6-phosphate. ATP + N-Acetyl-D-mannosamine <=> ADP + N-Acetyl-D-mannosamine 6-phosphate (R02705, EC 2.7.1.60). Catalysed by bifunctional UDP-N-acetylglucosamine 2-epimerase / N-acetylmannosamine kinase: 111145613.
Step 3: N-Acetyl-D-mannosamine 6-phosphate => N-Acetylneuraminate 9-phosphate. N-Acetylneuraminate 9-phosphate + Orthophosphate <=> N-Acetyl-D-mannosamine 6-phosphate + Phosphoenolpyruvate + H2O (R04435, EC 2.5.1.56, 2.5.1.57). Catalysed by sialic acid synthase: NANS (111146174).
Step 4: N-Acetylneuraminate 9-phosphate => N-Acetylneuraminate. N-Acetylneuraminate 9-phosphate + H2O <=> N-Acetylneuraminate + Orthophosphate (R01805, EC 3.1.3.29). Catalysed by N-acylneuraminate-9-phosphatase: NANP (111156625).
Step 5: N-Acetylneuraminate <=> CMP-N-acetylneuraminate. CTP + N-Acetylneuraminate <=> Diphosphate + CMP-N-acetylneuraminate (R01117, EC 2.7.7.43). Catalysed by N-acylneuraminate/3-deoxy-D-glycero-D-galacto-nononate cytidylyltransferase: 111161354.
Step 6: CMP-N-acetylneuraminate <=> CMP-N-glycoloylneuraminate. Reaction R01115. No gene is listed for this step.

Reaction sequence 2:
Step 1: D-Fructose 6-phosphate => D-Glucosamine 6-phosphate. L-Glutamine + D-Fructose 6-phosphate <=> L-Glutamate + D-Glucosamine 6-phosphate (R00768, EC 2.6.1.16). Catalysed by glutamine---fructose-6-phosphate transaminase (isomerizing): 111148069, 111158888.
Step 2: D-Glucosamine 6-phosphate => N-Acetyl-D-glucosamine 6-phosphate. Acetyl-CoA + D-Glucosamine 6-phosphate <=> CoA + N-Acetyl-D-glucosamine 6-phosphate (R02058, EC 2.3.1.4). Catalysed by glucosamine-phosphate N-acetyltransferase: 111140653.
Step 3: N-Acetyl-D-glucosamine 6-phosphate <=> N-Acetyl-alpha-D-glucosamine 1-phosphate (R08193, EC 5.4.2.3). Catalysed by phosphoacetylglucosamine mutase: 111147781.
Step 4: N-Acetyl-alpha-D-glucosamine 1-phosphate => UDP-N-acetyl-alpha-D-glucosamine. UTP + N-Acetyl-alpha-D-glucosamine 1-phosphate <=> Diphosphate + UDP-N-acetyl-alpha-D-glucosamine (R00416, EC 2.7.7.23). Catalysed by UDP-N-acetylglucosamine/UDP-N-acetylgalactosamine diphosphorylase: 111146275, 111151096.

Reaction sequence 3:
Step 1: alpha-D-Glucose => alpha-D-Glucose 6-phosphate. ATP + alpha-D-Glucose <=> ADP + alpha-D-Glucose 6-phosphate (R01786, EC 2.7.1.1, 2.7.1.2). Catalysed by hexokinase: 111141246, 111144796, 111145071, 111148021; glucokinase: 111157017, 111157022.
Step 2: alpha-D-Glucose 6-phosphate => D-Glucose 1-phosphate. D-Glucose 1-phosphate <=> alpha-D-Glucose 6-phosphate (R00959, EC 5.4.2.2). Catalysed by phosphoglucomutase: 111143383; phosphoglucomutase / phosphopentomutase: PGM2 (111148982).
Step 3: D-Glucose 1-phosphate => UDP-glucose. UTP + D-Glucose 1-phosphate <=> Diphosphate + UDP-glucose (R00289, EC 2.7.7.9). Catalysed by UTP--glucose-1-phosphate uridylyltransferase: 111147950.

Reaction sequence 4:
Step 1: D-Mannose => D-Mannose 6-phosphate. ATP + D-Mannose <=> ADP + D-Mannose 6-phosphate (R01326, EC 2.7.1.1). Catalysed by hexokinase: 111141246, 111144796, 111145071, 111148021.
Step 2: D-Mannose 6-phosphate <=> D-Mannose 1-phosphate (R01818, EC 5.4.2.8). Catalysed by phosphomannomutase: 111156004, 111157630.
Step 3: D-Mannose 1-phosphate => GDP-mannose. GTP + D-Mannose 1-phosphate <=> Diphosphate + GDP-mannose (R00885, EC 2.7.7.13). Catalysed by mannose-1-phosphate guanylyltransferase: GMPPA (111143361), GMPPB (111143776).

Reaction sequence 5:
Step 1: alpha-D-Galactose => alpha-D-Galactose 1-phosphate. ATP + alpha-D-Galactose <=> ADP + alpha-D-Galactose 1-phosphate (R01092, EC 2.7.1.6). Catalysed by galactokinase: 111160263.
Step 2: alpha-D-Galactose 1-phosphate => UDP-alpha-D-galactose. UDP-glucose + alpha-D-Galactose 1-phosphate <=> D-Glucose 1-phosphate + UDP-alpha-D-galactose (R00955, EC 2.7.7.12). Catalysed by UDPglucose--hexose-1-phosphate uridylyltransferase: 111145813.

Reaction sequence 6:
Step 1: GDP-mannose => GDP-4-dehydro-6-deoxy-D-mannose. GDP-mannose <=> GDP-4-dehydro-6-deoxy-D-mannose + H2O (R00888, EC 4.2.1.47). Catalysed by GDPmannose 4,6-dehydratase: 111156715.
Step 2: GDP-4-dehydro-6-deoxy-D-mannose => GDP-L-fucose. GDP-L-fucose + NADP+ <=> GDP-4-dehydro-6-deoxy-D-mannose + NADPH + H+ (R05692, EC 1.1.1.271). Catalysed by GDP-L-fucose synthase: GFUS (111146763).

Reaction sequence 7:
Step 1: L-Fucose => L-Fucose 1-phosphate. ATP + L-Fucose <=> ADP + L-Fucose 1-phosphate (R03161, EC 2.7.1.52). Catalysed by fucokinase: FCSK (111152994).
Step 2: L-Fucose 1-phosphate => GDP-L-fucose. GTP + L-Fucose 1-phosphate <=> Diphosphate + GDP-L-fucose (R01951, EC 2.7.7.30). Catalysed by fucose-1-phosphate guanylyltransferase: 111143134.

Reaction sequence 8 (genes listed for only part of it):
Step 1: UDP-glucose => UDP-glucuronate. UDP-glucose + H2O + 2 NAD+ <=> UDP-glucuronate + 2 NADH + 2 H+ (R00286, EC 1.1.1.22). Catalysed by UDPglucose 6-dehydrogenase: 111148973.
Step 2: UDP-glucuronate => UDP-D-xylose. UDP-glucuronate <=> UDP-D-xylose + CO2 (R01384, EC 4.1.1.35). Catalysed by UDP-glucuronate decarboxylase: 111155878.
Step 3: UDP-D-xylose <=> UDP-L-arabinose. Reaction R01473. No gene is listed for this step.

Further reactions:
dTDP-glucose => dTDP-4-oxo-6-deoxy-D-glucose. dTDP-glucose <=> dTDP-4-oxo-6-deoxy-D-glucose + H2O (R06513, EC 4.2.1.46). Catalysed by dTDP-glucose 4,6-dehydratase: TGDS (111147114).
D-Fructose 6-phosphate <=> D-Mannose 6-phosphate. D-Mannose 6-phosphate <=> D-Fructose 6-phosphate (R00772, EC 5.3.1.8). Catalysed by mannose-6-phosphate isomerase: 111153166.
N-Acetyl-alpha-D-galactosamine 1-phosphate => UDP-N-acetyl-D-galactosamine. UTP + N-Acetyl-alpha-D-galactosamine 1-phosphate <=> Diphosphate + UDP-N-acetyl-D-galactosamine (R10183, EC 2.7.7.83). Catalysed by UDP-N-acetylglucosamine/UDP-N-acetylgalactosamine diphosphorylase: 111146275, 111151096.
D-Mannose 6-phosphate => 3-Deoxy-D-glycero-D-galacto-non-2-ulopyranosonate 9-phosphate. Phosphoenolpyruvate + D-Mannose 6-phosphate + H2O <=> 3-Deoxy-D-glycero-D-galacto-non-2-ulopyranosonate 9-phosphate + Orthophosphate (R11439, EC 2.5.1.132). Catalysed by sialic acid synthase: NANS.
3-Deoxy-D-glycero-D-galacto-non-2-ulopyranosonate => CMP-3-deoxy-D-glycero-D-galacto-non-2-ulopyranosonate. CTP + 3-Deoxy-D-glycero-D-galacto-non-2-ulopyranosonate <=> Diphosphate + CMP-3-deoxy-D-glycero-D-galacto-non-2-ulopyranosonate (R11441, EC 2.7.7.92). Catalysed by N-acylneuraminate/3-deoxy-D-glycero-D-galacto-nononate cytidylyltransferase: 111161354.
myo-Inositol => D-Glucuronate. myo-Inositol + Oxygen <=> D-Glucuronate + H2O (R01184, EC 1.13.99.1). Catalysed by inositol oxygenase: 111157644.
N-Acetyl-D-glucosamine => N-Acetyl-D-glucosamine 6-phosphate. ATP + N-Acetyl-D-glucosamine <=> ADP + N-Acetyl-D-glucosamine 6-phosphate (R01201, EC 2.7.1.59). Catalysed by N-acetylglucosamine kinase: 111148139.
UDP-glucose <=> UDP-alpha-D-galactose (R00291, EC 5.1.3.2). Catalysed by UDP-glucose 4-epimerase: 111154728.
alpha-D-Glucose 6-phosphate <=> D-Fructose 6-phosphate (R13199, EC 5.3.1.9). Catalysed by glucose-6-phosphate isomerase: 111144822, 111161380.
D-Fructose => D-Fructose 6-phosphate. ATP + D-Fructose <=> ADP + D-Fructose 6-phosphate (R00760, EC 2.7.1.1). Catalysed by hexokinase: 111141246, 111144796, 111145071, 111148021.
D-Glucosamine => D-Glucosamine 6-phosphate. ATP + D-Glucosamine <=> ADP + D-Glucosamine 6-phosphate (R01961, EC 2.7.1.1). Catalysed by hexokinase: 111141246, 111144796, 111145071, 111148021.
N-Acetyl-D-galactosamine => N-Acetyl-alpha-D-galactosamine 1-phosphate. N-Acetyl-D-galactosamine + ATP <=> N-Acetyl-alpha-D-galactosamine 1-phosphate + ADP (R08967, EC 2.7.1.157). Catalysed by N-acetylgalactosamine kinase: 111159955.

The pathway described above: Biosynthesis of nucleotide sugars - Enhydra lutris kenyoni (northern sea otter)
KEGG pathway elk01250
Class: Pathway map

Modules complete in this genome:
UDP-Glc biosynthesis, Glc => UDP-Glc (M00549)
UDP-Gal biosynthesis, Gal => UDP-Gal (M00554)
UDP-GlcNAc biosynthesis, eukaryotes, Fru-6P => UDP-GlcNAc (M00892)
CMP-Neu5Ac/Neu5Gc biosynthesis, animals, UDP-GlcNAc => CMP-Neu5Ac => CMP-Neu5Gc (M00955)
GDP-L-Fuc biosynthesis, GDP-Man => GDP-L-Fuc (M01016)
UDP-GlcNAc biosynthesis, GlcNAc => UDP-GlcNAc (M01003)
GDP-Man biosynthesis, Man => GDP-Man (M01015)
GDP-L-Fuc biosynthesis, L-Fuc => GDP-L-Fuc (M01001)
GDP-Man biosynthesis, Fru-6P => GDP-Man (M01000)
